Published model iAbaylyiV4: superpathway of pyrimidine ribonucleosides salvage
Organism: Acinetobacter baylyi ADP1
1 reaction and 1 gene.
The model file names no subsystems; reactions are grouped by the subsystem or pathway that their identifiers have in BiGG, VMH, KEGG or MetaCyc, so a group may be only a fragment of its pathway.

1. cdp kinase
   atp + cdp <-> adp + ctp  (cytosol)
   Genes: ndk [ACIAD0556]